Exchange/demand reaction in Collinsella sp MS5
Subsystem of AGORA2 Collinsella sp MS5, a genome-scale metabolic model of Collinsella sp MS5, version 2.01. It holds 110 reactions and 103 genes.

reaction | equation | compartment | EC | gene rule | PMID
DM_atp_c_: Demand for ATP, Cytosolic | ATP + H2O → ADP + H+ + phosphate | cytosol | - | - | -
dreplication: DNA replication | → DNA replication | cytosol | - | BN1071_RS08650 and BN1071_RS00970 and BN1071_RS00905 and BN1071_RS00990 and BN1071_RS04790 and unknown gene and BN1071_RS06705 and unknown gene and BN1071_RS01095 and BN1071_RS04430 and BN1071_RS00995 and BN1071_RS01090 and BN1071_RS02655 and BN1071_RS02415 and BN1071_RS04505 and BN1071_RS05435 and unknown gene and BN1071_RS05300 and unknown gene and BN1071_RS00975 and BN1071_RS02205 and BN1071_RS08565 and BN1071_RS04795 | -
pbiosynthesis: Protein biosynthesis | → Protein biosynthesis | cytosol | - | BN1071_RS07010 and BN1071_RS02885 and BN1071_RS05450 and unknown gene and BN1071_RS08240 and BN1071_RS07155 and BN1071_RS00265 and BN1071_RS05245 and BN1071_RS02525 and BN1071_RS07015 and BN1071_RS07100 and BN1071_RS07130 and BN1071_RS07020 and BN1071_RS04365 and BN1071_RS07180 and BN1071_RS07145 and BN1071_RS07040 and BN1071_RS04335 and BN1071_RS06865 and BN1071_RS00900 and BN1071_RS07555 and BN1071_RS05320 and BN1071_RS06420 and BN1071_RS04385 and BN1071_RS07035 and BN1071_RS07110 and BN1071_RS02910 and BN1071_RS08345 and BN1071_RS02760 and BN1071_RS07105 and (BN1071_RS00910 or BN1071_RS07480) and BN1071_RS06970 and BN1071_RS07215 and BN1071_RS07210 and BN1071_RS01005 and BN1071_RS07140 and BN1071_RS02565 and BN1071_RS05425 and BN1071_RS04990 and BN1071_RS00890 and BN1071_RS07120 and BN1071_RS07115 and BN1071_RS07975 and BN1071_RS02845 and BN1071_RS03790 and BN1071_RS05190 and BN1071_RS06925 and BN1071_RS07025 and BN1071_RS04510 and BN1071_RS07865 and BN1071_RS04570 and BN1071_RS07965 and BN1071_RS01170 and BN1071_RS07045 and BN1071_RS07150 and BN1071_RS08340 and BN1071_RS05360 and BN1071_RS03795 and BN1071_RS07185 and BN1071_RS06630 and BN1071_RS04930 and BN1071_RS07970 and BN1071_RS07135 and BN1071_RS04880 and BN1071_RS07125 and BN1071_RS04915 and BN1071_RS07870 and BN1071_RS06980 and BN1071_RS07030 and unknown gene and BN1071_RS06960 and BN1071_RS04935 and BN1071_RS04960 and BN1071_RS06985 and BN1071_RS06975 and BN1071_RS04995 and BN1071_RS07170 | -
rtranscription: RNA transcription | → RNA transcription | cytosol | - | BN1071_RS05495 and unknown gene and BN1071_RS06965 and BN1071_RS04395 and BN1071_RS07200 and BN1071_RS07195 and unknown gene and BN1071_RS04945 and unknown genes and BN1071_RS04435 and unknown gene and BN1071_RS05305 | -
Boundary reactions, cytosol, leaves the system: 5-deoxyribose.
Boundary reactions, cytosol, both ways: 4,5-dihydroxy-2,3-pentanedione; Produced biomass; Peptidoglycan polymer (n-1 subunits).
Boundary reactions, extracellular space, both ways: 1,2-Diacyl-sn-glycerol (dioctadecanoyl, n-C18:0); meso-2,6-Diaminoheptanedioate; 2-Dehydro-3-deoxy-D-gluconate; L-cysteate(1-); Acetate; Acetaldehyde; N-acetyl-D-glucosamine; L-alanine; L-alanyl-L-aspartate; L-alanyl-L-glutamine; L-alanyl-L-glutamate; L-alanylglycine; L-alanyl-L-histidine; L-alanyl-L-leucine; L-alanyl-L-threonine; Arbutin; L-arginine; L-asparagine; Biotin; butanesulfonate; calcium(2+); Cadmium; L-cysteinylglycine; Chloride; Carbon dioxide; Co2+; Cu2+; 2-deoxy-D-ribose; ethanesulfonate; Ethanol; Fe2+; Fe3+; Folate; Formate; D-Fructose; galactitol; D-Glucosamine; D-glucose; L-glutamine; Glycyl-L-asparagine; Glycyl-L-aspartate; glycine betaine; Glycerol; Gly-Cys; Glycyl-L-glutamine; Glycyl-L-glutamate; Glycylleucine; Glycyl-L-methionine; Glycylphenylalanine; Glycylproline; Glycyl-L-tyrosine; proton; Water; hexanesulfonate; Hg2+; L-histidine; Hypoxanthine; L-isoleucine; Isethionic acid; potassium; L-lactate; lanosterol; L-leucine; Maltose; D-Mannose; L-methionine; L-methionyl-L-alanine; magnesium; Mn2+; D-Mannitol; 3-(n-Morpholino)Propanesulfonic Acid; Menaquinone 7; methanesulfonate; Sodium; Ammonium; O2; Ornithine; Lead; L-phenylalanine; Protoheme; hydrogenphosphate; Diphosphate; L-proline; D-ribose; Riboflavin; Salicin; D-glucitol; Siroheme; sulfate; Spermidine; Succinate; Sucrose; sulfoacetate; Taurine; Thiamin; Trehalose; L-tryptophan; L-tyrosine; uracil; L-valine; Xanthine; Zinc.